Cardiolipin Biosynthesis CL(i-15:0/i-18:0/18:2(9Z,11Z)/20:0) (SMP0464851)

Organism: Homo sapiens
Category: Metabolite Pathway / Metabolic

Summary
Cardiolipin (CL) is an important component of the inner mitochondrial membrane where it constitutes about 20% of the total lipid composition. It is essential for the optimal function of numerous enzymes that are involved in mitochondrial energy metabolism (Wikipedia). Cardiolipin biosynthesis occurs mainly in the mitochondria, but there also exists an alternative synthesis route for CDP-diacylglycerol that takes place in the endoplasmic reticulum. This second route may supplement this pathway. All membrane-localized enzymes are coloured dark green in the image. First, dihydroxyacetone phosphate (or glycerone phosphate) from glycolysis is used by the cytosolic enzyme glycerol-3-phosphate dehydrogenase [NAD(+)] to synthesize sn-glycerol 3-phosphate. Second, the mitochondrial outer membrane enzyme glycerol-3-phosphate acyltransferase esterifies an acyl-group to the sn-1 position of sn-glycerol 3-phosphate to form 1-acyl-sn-glycerol 3-phosphate (lysophosphatidic acid or LPA). Third, the enzyme 1-acyl-sn-glycerol-3-phosphate acyltransferase converts LPA into phosphatidic acid (PA or 1,2-diacyl-sn-glycerol 3-phosphate) by esterifying an acyl-group to the sn-2 position of the glycerol backbone. PA is then transferred to the inner mitochondrial membrane to continue cardiolipin synthesis. Fourth, magnesium-dependent phosphatidate cytidylyltransferase catalyzes the conversion of PA into CDP-diacylglycerol. Fifth, CDP-diacylglycerol--glycerol-3-phosphate 3-phosphatidyltransferase synthesizes phosphatidylglycerophosphate (PGP). Sixth, phosphatidylglycerophosphatase and protein-tyrosine phosphatase dephosphorylates PGP to form phosphatidylglycerol (PG). Last, cardiolipin synthase catalyzes the synthesis of cardiolipin by transferring a phosphatidyl group from a second CDP-diacylglycerol to PG. It requires a divalent metal cation cofactor.

References
PMID 16678169, PMID 21173190, PMID 22409430, PMID 16460752, PMID 24549054, PMID 7772607, PMID 14702039, PMID 17974005